Pathway: Peroxisome - Streptococcus suis 98HAH33 (serotype 2)
KEGG pathway ssv04146
Organism: Streptococcus suis 98HAH33 (serotype 2) (Prokaryotes > Bacteria > Bacilli > Streptococcus)
Derived from the reference map by orthology, which does not show that the pathway is active here.
Only part of this genome's gene assignments is listed here.
Class: Cellular Processes > Transport and catabolism

Peroxisomes are essential organelles that play a key role in redox signalling and lipid homeostasis. They contribute to many crucial metabolic processes such as fatty acid oxidation, biosynthesis of ether lipids and free radical detoxification. The biogenesis of peroxisomes starts with the early peroxins PEX3, PEX16 and PEX19 and proceeds via several steps. The import of membrane proteins into peroxisomes needs PEX19 for recognition, targeting and insertion via docking at PEX3. Matrix proteins in the cytosol are recognized by peroxisomal targeting signals (PTS) and transported to the docking complex at the peroxisomal membrane. Peroxisomes' deficiencies lead to severe and often fatal inherited peroxisomal disorders (PD). PDs are usually classified in two groups. The first group is disorders of peroxisome biogenesis which include Zellweger syndrome, and the second group is single peroxisomal enzyme deficiencies.

Genes
- SSU98_1216: Isocitrate dehydrogenase [K00031; EC 1.1.1.42]
- SSU98_0285: Mevalonate kinase [K00869; EC 2.7.1.36]
- SSU98_1550: manganese-dependent superoxide dismutase [K04564; EC 1.15.1.1]
